SRR9222232.asm1 (Gibbons-Lab/2021_microbiome_course_data): Murein Recycling
Organism: an organism or community that the file does not name
26 reactions and 22 genes.
The model file names no subsystems; reactions are grouped by the subsystem or pathway that their identifiers have in BiGG, VMH, KEGG or MetaCyc, so a group may be only a fragment of its pathway.

1. D-alanine-D-alanine dipeptidase (ALAALAD), EC 3.4.13.22
   D-Alanyl-D-alanine + H2O => 2 D-Alanine  (cytosol)
   Genes: k79_111_82 or k79_86_36
   Rhea 20661, 20662; KEGG R07651; MetaNetX MNXR95675

2. L-alanyl-gamma-L-glutamate peptidase (LALGP), EC 3.4.13.18
   L-alanine-L-glutamate + H2O => L-Alanine + L-Glutamate  (cytosol)
   Genes: k79_25_52 or k79_60_30
   Rhea 29335, 29336; MetaNetX MNXR101011

3. Murein D,D-endopeptidase (murein5px4p) (periplasm) (MDDEP3pp)
   H2O + Two disacharide linked murein units, pentapeptide crosslinked tetrapeptide (A2pm->D-ala) (middle of chain) => Two linked disacharide pentapeptide and tetrapeptide murein units (uncrosslinked, middle of chain)  (periplasm)
   Genes: k79_117_38 or k79_86_47
   MetaNetX MNXR101436

4. Murein D,D-endopeptidase (murein4px4px4p) (periplasm) (MDDEP4pp)
   H2O + Three disacharide linked murein units (tetrapeptide crosslinked tetrapeptide (A2pm->D-ala) & tetrapeptide corsslinked tetrapeptide (A2pm->D-ala)) (middle of chain) => Three disacharide linked murein units (tetrapeptide crosslinked tetrapeptide (A2pm->D-ala), one uncrosslinked tetrapaptide) (middle of chain)  (periplasm)
   Genes: k79_117_38 or k79_86_47
   MetaNetX MNXR143211

5. Murein lytic transglycosylase (murein4px4p4p) (periplasm) (MLTGY4pp)
   Three disacharide linked murein units (tetrapeptide crosslinked tetrapeptide (A2pm->D-ala), one uncrosslinked tetrapaptide) (middle of chain) => N-Acetyl-D-glucosamine(anhydrous)N-Acetylmuramyl-tetrapeptide + Two disacharide linked murein units, tetrapeptide corsslinked tetrapeptide (A2pm->D-ala) (middle of chain)  (periplasm)
   MetaNetX MNXR143248

6. N-Acetyl-D-glucosamine(anhydrous)N-Acetylmuramyl-tetrapeptide amidase (periplasm) (AGM4PApp)
   N-Acetyl-D-glucosamine(anhydrous)N-Acetylmuramyl-tetrapeptide + H2O => L-alanine-D-glutamate-meso-2,6-diaminoheptanedioate-D-alanine + N-Acetyl-D-glucosamine(anhydrous)N-Acetylmuramic acid  (periplasm)
   Genes: k79_30_23 or k79_3_4 or k79_83_21
   MetaNetX MNXR95546

7. Tetrapeptide (LalaDgluMdapDala) transport via ABC system (periplasm) (4PEPTabcpp)
   L-alanine-D-glutamate-meso-2,6-diaminoheptanedioate-D-alanine [periplasm] + ATP [cytosol] + H2O [cytosol] => L-alanine-D-glutamate-meso-2,6-diaminoheptanedioate-D-alanine [cytosol] + ADP [cytosol] + H+ [cytosol] + Phosphate [cytosol]
   Genes: k79_119_61 or k79_72_21 or (k79_119_60 and k79_119_62 and k79_93_18) or (k79_119_61 and k79_17_79 and k79_72_21) or (k79_119_60 and k79_119_62 and k79_46_21 and k79_93_18)
   MetaNetX MNXR95050

8. Tetrapeptide L,D-carboxypeptidase (4PCP)
   L-alanine-D-glutamate-meso-2,6-diaminoheptanedioate-D-alanine + H2O => L-alanine-D-glutamate-meso-2,6-diaminoheptanedioate + D-Alanine  (cytosol)
   Genes: k79_18_64 or k79_65_63
   MetaNetX MNXR95049

9. UDP-N-acetylmuramate:L-alanyl-gamma-D-glutamyl-meso-diaminopimelate ligase (UM3PL)
   L-alanine-D-glutamate-meso-2,6-diaminoheptanedioate + ATP + UDP-N-acetylmuramate => ADP + H+ + Phosphate + UDP-N-acetylmuramoyl-L-alanyl-D-gamma-glutamyl-meso-2,6-diaminopimelate  (cytosol)
   Genes: k79_24_56
   MetaNetX MNXR143440

10. UDP-N-acetylmuramate:L-alanyl-gamma-D-glutamyl-meso-diaminopimelate-D-alanine ligase (UM4PL)
   L-alanine-D-glutamate-meso-2,6-diaminoheptanedioate-D-alanine + ATP + UDP-N-acetylmuramate => ADP + H+ + Phosphate + UDP-N-acetylmuramoyl-L-alanyl-D-gamma-glutamyl-meso-2,6-diaminopimelate-D-alanine  (cytosol)
   Genes: k79_24_56
   MetaNetX MNXR143441

11. UDP-N-acetylmuramoyl-L-alanyl-D-gamma-glutamyl-meso-2,6-diaminopimelate-D-alanine L,D-carboxypeptidase (UM4PCP)
   H2O + UDP-N-acetylmuramoyl-L-alanyl-D-gamma-glutamyl-meso-2,6-diaminopimelate-D-alanine => D-Alanine + UDP-N-acetylmuramoyl-L-alanyl-D-gamma-glutamyl-meso-2,6-diaminopimelate  (cytosol)
   Genes: k79_18_64 or k79_65_63
   MetaNetX MNXR105116

12. GlcNAc-anhMurNAc tetrapeptide transport in via proton symport (periplasm) (AGM4Pt2pp)
   N-Acetyl-D-glucosamine(anhydrous)N-Acetylmuramyl-tetrapeptide [periplasm] + H+ [periplasm] => N-Acetyl-D-glucosamine(anhydrous)N-Acetylmuramyl-tetrapeptide [cytosol] + H+ [cytosol]
   MetaNetX MNXR95549

13. N-Acetyl-D-glucosamine(anhydrous)N-Acetylmuramyl-tetrapeptide L,D-carboxypeptidase (AGM4PCP)
   N-Acetyl-D-glucosamine(anhydrous)N-Acetylmuramyl-tetrapeptide + H2O => D-Alanine + N-Acetyl-D-glucosamine(anhydrous)N-Acetylmuramyl-tripeptide  (cytosol)
   Genes: k79_18_64 or k79_65_63
   MetaNetX MNXR95547

14. N-Acetyl-D-glucosamine(anhydrous)N-Acetylmuramyl-tripeptide amidase (AGM3PA)
   N-Acetyl-D-glucosamine(anhydrous)N-Acetylmuramyl-tripeptide + H2O => L-alanine-D-glutamate-meso-2,6-diaminoheptanedioate + N-Acetyl-D-glucosamine(anhydrous)N-Acetylmuramic acid  (cytosol)
   MetaNetX MNXR95543

15. N-Acetyl-D-glucosamine(anhydrous)N-Acetylmuramyl beta -1,4-N-acetylglucosaminidase (AGMH)
   N-Acetyl-D-glucosamine(anhydrous)N-Acetylmuramic acid + H2O => N-Acetyl-D-glucosamine + 1,6-anhydrous-N-Acetylmuramate  (cytosol)
   MetaNetX MNXR95550

16. N-acetylglucosamine kinase (ACGAMK), EC 2.7.1.59
   N-Acetyl-D-glucosamine + ATP => N-Acetyl-D-glucosamine 6-phosphate + ADP + H+  (cytosol)
   Genes: k79_30_31 or k79_93_24
   Rhea 17417, 17418; KEGG R01201; MetaNetX MNXR95249

17. 1,6-anhydrous-N-Acetylmuramate kinase (ANHMK)
   1,6-anhydrous-N-Acetylmuramate + ATP + H2O => N-acetylmuramate 6-phosphate + ADP + H+  (cytosol)
   MetaNetX MNXR95840

18. N-Acetyl-D-glucosamine(anhydrous)N-Acetylmuramyl-tetrapeptide beta -1,4-N-acetylglucosaminidase (AGM4PH)
   N-Acetyl-D-glucosamine(anhydrous)N-Acetylmuramyl-tetrapeptide + H2O => N-Acetyl-D-glucosamine + 1,6-anhydrous-N-Acetylmuramyl-tetrapeptide  (cytosol)
   MetaNetX MNXR95548

19. Anhydrous-N-Acetylmuramyl-tetrapeptide L,D-carboxypeptidase (AM4PCP)
   1,6-anhydrous-N-Acetylmuramyl-tetrapeptide + H2O => D-Alanine + 1,6-anhydrous-N-Acetylmuramyl-tripeptide  (cytosol)
   Genes: k79_18_64 or k79_65_63
   MetaNetX MNXR95794

20. Anhydrous-N-Acetylmuramyl-tripeptide amidase (AM3PA)
   1,6-anhydrous-N-Acetylmuramyl-tripeptide + H2O => L-alanine-D-glutamate-meso-2,6-diaminoheptanedioate + 1,6-anhydrous-N-Acetylmuramate  (cytosol)
   MetaNetX MNXR95792

21. Murein D,D-endopeptidase (murein4px4p) (periplasm) (MDDEP1pp)
   H2O + Two disacharide linked murein units, tetrapeptide corsslinked tetrapeptide (A2pm->D-ala) (middle of chain) => Two linked disacharide tetrapeptide murein units (uncrosslinked, middle of chain)  (periplasm)
   Genes: k79_117_38 or k79_86_47
   MetaNetX MNXR143210

22. Murein lytic transglycosylase (murein4p4p) (periplasm) (MLTGY1pp)
   Two linked disacharide tetrapeptide murein units (uncrosslinked, middle of chain) => 2 N-Acetyl-D-glucosamine(anhydrous)N-Acetylmuramyl-tetrapeptide  (periplasm)
   MetaNetX MNXR143245

23. Murein L,D-endopeptidase (murein5px3p) (periplasm) (MLDEP2pp)
   H2O + Two disacharide linked murein units, pentapeptide corsslinked tripeptide (A2pm->A2pm) (middle of chain) => Two linked disacharide pentapeptide and tripeptide murein units (uncrosslinked, middle of chain)  (periplasm)
   Genes: k79_117_38 or k79_83_28
   MetaNetX MNXR143243

24. Murein lytic transglycosylase (murein4p3p) (periplasm) (MLTGY2pp)
   Two linked disacharide tetrapeptide and tripeptide murein units (uncrosslinked, middle of chain) => N-Acetyl-D-glucosamine(anhydrous)N-Acetylmuramyl-tripeptide + N-Acetyl-D-glucosamine(anhydrous)N-Acetylmuramyl-tetrapeptide  (periplasm)
   MetaNetX MNXR143246

25. N-Acetyl-D-glucosamine(anhydrous)N-Acetylmuramyl-tripeptide amidase (periplasm) (AGM3PApp)
   N-Acetyl-D-glucosamine(anhydrous)N-Acetylmuramyl-tripeptide + H2O => L-alanine-D-glutamate-meso-2,6-diaminoheptanedioate + N-Acetyl-D-glucosamine(anhydrous)N-Acetylmuramic acid  (periplasm)
   Genes: k79_30_23 or k79_3_4 or k79_83_21
   MetaNetX MNXR95543

26. Tripeptide (LalaDgluMdap) transport via ABC system (periplasm) (3PEPTabcpp)
   L-alanine-D-glutamate-meso-2,6-diaminoheptanedioate [periplasm] + ATP [cytosol] + H2O [cytosol] => L-alanine-D-glutamate-meso-2,6-diaminoheptanedioate [cytosol] + ADP [cytosol] + H+ [cytosol] + Phosphate [cytosol]
   Genes: k79_119_61 or k79_72_21 or (k79_119_61 and k79_17_79 and k79_72_21) or (k79_119_60 and k79_119_62 and k79_46_21 and k79_93_18)
   MetaNetX MNXR94970

Genes: k79_119_61, k79_72_21, k79_17_79, k79_119_60, k79_119_62, k79_46_21, k79_93_18, k79_18_64, k79_65_63, k79_30_31, k79_93_24, k79_30_23, k79_3_4, k79_83_21, k79_111_82, k79_86_36, k79_25_52, k79_60_30, k79_117_38, k79_86_47, k79_83_28, k79_24_56